Fatty acid oxidation, peroxisome in an organism or community that the file does not name
Subsystem of Recon2.2_FBC_trimmed_final (PhysiCelldFBA/dfba_sbml_models), a genome-scale metabolic model of an organism or community that the file does not name. It holds 8 reactions and 6 genes.
The model file names no subsystems; reactions are grouped by the subsystem or pathway that their identifiers have in BiGG, VMH, KEGG or MetaCyc, so a group may be only a fragment of its pathway.

1. Beta oxidation of long chain fatty acid (FAOXC200180x)
   icosanoyl-CoA + coenzyme A(4-) + H2O + NAD(1-) + dioxygen -> acetyl-CoA(4-) + hydrogen peroxide + H+ + NADH(2-) + stearoyl-CoA(4-)  (peroxisome)
   Genes: (HGNC_10606 and HGNC_119 and (HGNC_3247 or HGNC_5213)) or (HGNC_119 and (HGNC_3247 or HGNC_5213) and HGNC_82)

2. Beta oxidation of long chain fatty acid (FAOXC180x)
   coenzyme A(4-) + H2O + NAD(1-) + dioxygen + stearoyl-CoA(4-) -> acetyl-CoA(4-) + hydrogen peroxide + H+ + NADH(2-) + palmitoyl-CoA(4-)  (peroxisome)
   Genes: (HGNC_10606 and HGNC_119 and (HGNC_3247 or HGNC_5213)) or (HGNC_119 and (HGNC_3247 or HGNC_5213) and HGNC_82)

3. Beta oxidation of long chain fatty acid (FAOXC2242046x)
   (7Z,10Z,13Z,16Z)-docosatetraenoyl-CoA(4-) + coenzyme A(4-) + H2O + NAD(1-) + dioxygen -> acetyl-CoA(4-) + arachidonoyl-CoA(4-) + hydrogen peroxide + H+ + NADH(2-)  (peroxisome)
   Genes: (HGNC_10606 and HGNC_119 and (HGNC_3247 or HGNC_5213)) or (HGNC_119 and (HGNC_3247 or HGNC_5213) and HGNC_82)

4. Beta oxidation of long chain fatty acid (FAOXC2251836x)
   2 coenzyme A(4-) + docosa-4,7,10,13,16-pentaenoyl coenzyme A + 2 H2O + 2 NAD(1-) -> 2 acetyl-CoA(4-) + 2 H+ + gamma-linolenoyl-CoA(4-) + 2 NADH(2-)  (peroxisome)
   Genes: (HGNC_119 and HGNC_3247 and HGNC_82) or (HGNC_119 and HGNC_5213 and HGNC_82)

5. Beta oxidation of long chain fatty acid (FAOXC183806x)
   5 coenzyme A(4-) + 5 H2O + gamma-linolenoyl-CoA(4-) + 5 NAD(1-) + 2 dioxygen -> 5 acetyl-CoA(4-) + 2 hydrogen peroxide + 5 H+ + 5 NADH(2-) + octanoyl-CoA(4-)  (peroxisome)
   Genes: (HGNC_119 and HGNC_3247 and HGNC_82) or (HGNC_119 and HGNC_5213 and HGNC_82)

6. Beta oxidation of long chain fatty acid (FAOXC2252053x)
   coenzyme A(4-) + docosa-4,7,10,13,16-pentaenoyl coenzyme A + H2O + NAD(1-) + dioxygen -> acetyl-CoA(4-) + hydrogen peroxide + H+ + NADH(2-) + (5Z,8Z,11Z,14Z,17Z)-icosapentaenoyl-CoA(4-)  (peroxisome)
   Genes: (HGNC_119 and HGNC_3247 and HGNC_82) or (HGNC_119 and HGNC_5213 and HGNC_82)

7. Beta oxidation of long chain fatty acid (FAOXC2051843x)
   coenzyme A(4-) + H2O + NAD(1-) + (5Z,8Z,11Z,14Z,17Z)-icosapentaenoyl-CoA(4-) -> acetyl-CoA(4-) + H+ + NADH(2-) + (6Z,9Z,12Z,15Z)-octadecatetraenoyl-CoA(4-)  (peroxisome)
   Genes: (HGNC_119 and HGNC_3247 and HGNC_82) or (HGNC_119 and HGNC_5213 and HGNC_82)

8. Beta oxidation of long chain fatty acid (FAOXC226205x)
   docosahexaenoyl-CoA(4-) + coenzyme A(4-) + FAD + H2O + NAD(1-) + NADPH(4-) -> acetyl-CoA(4-) + FADH2(2-) + NADH(2-) + NADP(3-) + (5Z,8Z,11Z,14Z,17Z)-icosapentaenoyl-CoA(4-)  (peroxisome)
   Genes: (HGNC_10606 and HGNC_119 and HGNC_2754 and (HGNC_3247 or HGNC_5213)) or (HGNC_119 and HGNC_2754 and (HGNC_3247 or HGNC_5213) and HGNC_82)

Genes: HGNC_10606, HGNC_119, HGNC_3247, HGNC_5213, HGNC_82, HGNC_2754